Drug metabolism - cytochrome P450 in an organism or community that the file does not name
Subsystem of 1496.2126.PATRIC.KEGGprot.bhi (csbl/cdifficile_diet_interactions), a genome-scale metabolic model of an organism or community that the file does not name. It holds 3 reactions and 2 genes.
The model file names no subsystems; reactions are grouped by the subsystem or pathway that their identifiers have in BiGG, VMH, KEGG or MetaCyc, so a group may be only a fragment of its pathway.
The model names genes by KEGG entries, such as toc:Toce_0214. These are probably homologs, not this organism's own genes.

- 2-Phenyl-1,3-propanediol monocarbamate + NAD <-> 3-Carbamoyl-2-phenylpropionaldehyde + NADH + H+ in the cytosol. 2-phenyl-1,3-propanediol monocarbamate:NAD+ oxidoreductase (EC 1.1.1.1), encoded by toc:Toce_0214 or pfu:PF0075.
- 4-Hydroxy-5-phenyltetrahydro-1,3-oxazin-2-one + NAD -> 5-Phenyl-1,3-oxazinane-2,4-dione + NADH + H+ in the cytosol. 4-hydroxy-5-phenyltetrahydro-1,3-oxazin-2-one:NAD+ oxidoreductase (EC 1.1.1.1), encoded by toc:Toce_0214 or pfu:PF0075.
- Aldophosphamide + NADH + H+ <-> Alcophosphamide + NAD in the cytosol. alcophosphamide:NAD+ oxidoreductase (EC 1.1.1.1), encoded by toc:Toce_0214 or pfu:PF0075.